AGORA2 Streptococcus agalactiae MRI Z1 214: Ascorbate and aldarate metabolism
Organism: Streptococcus agalactiae MRI Z1 214
4 reactions and 5 genes.

reaction | equation | compartment | EC | gene rule | PMID
L-ascorbate 6-phosphate lactonase | L-ascorbate-6-phosphate + H2O => 3-keto-L-gulonate-6-phosphate + H+ | cytosol | 3.1.1.- | SAG0162_RS19200 | -
galactarate dehydratase | D-Galactarate => 5-Dehydro-4-deoxy-D-glucarate + H2O | cytosol | 4.2.1.42 | SAG0162_RS17795 or SAG0162_RS24595 or WP_000277597.1 | -
GDPmannose 3,5-epimerase | GDP-alpha-D-mannose(2-) <=> GDP-L-galactose | cytosol | - | - | -
L-Gulono-1,4-lactone lactonohydrolase | L-gulono-1,4-lactone + H2O <=> L-gulonate + H+ | cytosol | - | WP_000240200.1 | -